One subsystem of AGORA 1.03 Streptococcus cristatus ATCC 51100, a genome-scale metabolic model of Streptococcus cristatus ATCC 51100: 144 reactions and 18 genes.

reaction | equation | compartment | EC | gene rule | PMID
14-methyl-hexa-decanoyl-ACP[acyl-carrier-protein] transferase | 14-methyl-hexa-decanoyl-ACP + CoA <=> acyl carrier protein + fa12coa,Anteiso-C17:0 CoA Anteisoheptadecanoyl-CoA | cytosol | - | g.3631.peg.1826 | -
2-methylbutanoyl-CoA[acyl-carrier-protein] transferase | 2-methylbutanoyl-CoA(4-) + acyl carrier protein <=> 2-methylbutanoyl-ACP,2-methylbutyryl-ACP + CoA | cytosol | - | g.3631.peg.1826 | -
12-methyl-tetra-decanoyl-ACP[acyl-carrier-protein] transferase | 12-methyl-tetra-decanoyl-ACP + CoA <=> acyl carrier protein + fa4coa,Anteiso-C15:0 CoA Anteisopentadecanoyl-CoA | cytosol | - | g.3631.peg.1826 | -
2-methylpropionyl-CoA[acyl-carrier-protein] transferase | acyl carrier protein + isobutyryl-CoA(4-) <=> 2-methylpropionyl-ACP,isobutyryl-ACP + CoA | cytosol | - | g.3631.peg.1826 | -
14-methyl-pentadecanoyl-ACP[acyl-carrier-protein] transferase | 14-methyl-pentadecanoyl-ACP + CoA <=> acyl carrier protein + fa6coa,Iso-C16:0 CoA Isohexadecanoyl-CoA | cytosol | - | g.3631.peg.1826 | -
15-methyl-hexa-decanoyl-ACP[acyl-carrier-protein] transferase | 15-methyl-hexa-decanoyl-ACP + CoA <=> acyl carrier protein + fa11coa, Iso-C17:0 CoA Isoheptadecanoyl-CoA | cytosol | - | g.3631.peg.1826 | -
13-methyl-tetra-decanoyl-ACP[acyl-carrier-protein] transferase | 13-methyl-tetra-decanoyl-ACP + CoA <=> acyl carrier protein + fa3coa,Iso-C15:0 CoA Isopentadecanoyl-CoA | cytosol | - | g.3631.peg.1826 | -
12-methyl-tridecanoyl-ACP[acyl-carrier-protein] transferase | 12-methyl-tridecanoyl-ACP + CoA <=> acyl carrier protein + fa1coa,Iso-C14:0 CoA Isotetradecanoyl-CoA | cytosol | - | g.3631.peg.1826 | -
3-methylbutanoyl-CoA[acyl-carrier-protein] transferase | acyl carrier protein + Isovaleryl-CoA <=> 3-methylbutanoyl-ACP,isovaleryl-ACP + CoA | cytosol | - | g.3631.peg.1826 | -
hexadecanoyl-ACP[acyl-carrier-protein] transferase | CoA + Palmitoyl-ACP (n-C16:0ACP) <=> acyl carrier protein + Palmitoyl-CoA (n-C16:0CoA) | cytosol | - | g.3631.peg.1826 | -
stearyl-ACP[acyl-carrier-protein] transferase | CoA + Octadecanoyl-ACP (n-C18:0ACP) <=> acyl carrier protein + Stearoyl-CoA (n-C18:0CoA) | cytosol | - | g.3631.peg.1826 | -
tetradecanoyl-ACP[acyl-carrier-protein] transferase | CoA + Myristoyl-ACP (n-C14:0ACP) <=> acyl carrier protein + Tetradecanoyl-CoA (n-C14:0CoA) | cytosol | - | g.3631.peg.1826 | -
myristoyl-1-acylglycerol-3-phosphate O-acyltransferase | 1-tetradecanoyl-sn-glycerol 3-phosphate + Tetradecanoyl-CoA (n-C14:0CoA) => CoA + 1,2-ditetradecanoyl-sn-glycerol 3-phosphate | cytosol | - | g.3631.peg.752 | -
CDP-diacylglycerol synthetase (n-C14:0) | CTP + H+ + 1,2-ditetradecanoyl-sn-glycerol 3-phosphate => CDP-1,2-ditetradecanoylglycerol + Diphosphate | cytosol | 2.7.7.41 | g.3631.peg.205 | -
Phosphatidylglycerol synthase (n-C14:0) | CDP-1,2-ditetradecanoylglycerol + Glycerol 3-phosphate => CMP + H+ + Phosphatidylglycerophosphate (ditetradecanoyl, n-C14:0) | cytosol | - | g.3631.peg.1621 | -
phosphatidylglycerol phosphate phosphatase (n-C14:0) | H2O + Phosphatidylglycerophosphate (ditetradecanoyl, n-C14:0) => Phosphatidylglycerol (ditetradecanoyl, n-C14:0) + phosphate | cytosol | - | g.3631.peg.711 | -
myristoyl-cardiolipin synthase | 2 Phosphatidylglycerol (ditetradecanoyl, n-C14:0) <=> cardiolipin (tetratetradecanoyl, n-C14:0) + Glycerol | cytosol | - | g.3631.peg.1819 | -
palmitoyl-cardiolipin synthase | 2 Phosphatidylglycerol (dihexadecanoyl, n-C16:0) <=> cardiolipin (tetrahexadecanoyl, n-C16:0) + Glycerol | cytosol | - | g.3631.peg.1819 | -
stearoyl-cardiolipin synthase | 2 Phosphatidylglycerol (dioctadecanoyl, n-C18:0) <=> cardiolipin (tetraoctadecanoyl, n-C18:0) + Glycerol | cytosol | - | g.3631.peg.1819 | -
anteisopentadecanoyl-cardiolipin synthase | 2 Phosphatidylglycerol (12-methyl-tetradecanoyl, anteiso-C15) <=> cardiolipin (12-methyl-tetradecanoyl, anteiso-C15) + Glycerol | cytosol | - | g.3631.peg.1819 | -
anteisoheptadecanoyl-cardiolipin synthase | 2 Phosphatidylglycerol (14-methyl-hexadecanoyl, anteiso-C17) <=> cardiolipin (14-methyl-hexadecanoyl, anteiso-C17) + Glycerol | cytosol | - | g.3631.peg.1819 | -
isotetradecanoyl-cardiolipin synthase | 2 Phosphatidylglycerol (12-methyltridecanoyl, iso-C14) <=> cardiolipin (12-methyl-tridecanoyl, iso-C14) + Glycerol | cytosol | - | g.3631.peg.1819 | -
isopentadecanoyl-cardiolipin synthase | 2 Phosphatidylglycerol (13-methyltetradecanoyl, iso-C15) <=> cardiolipin (13-methyl-tetradecanoyl, iso-C15) + Glycerol | cytosol | - | g.3631.peg.1819 | -
isohexadecanoyl-cardiolipin synthase | 2 Phosphatidylglycerol (14-methylpentadecanoyl, iso-C16) <=> cardiolipin (14-methyl-pentadecanoyl, iso-C16) + Glycerol | cytosol | - | g.3631.peg.1819 | -
isoheptadecanoyl-cardiolipin synthase | 2 Phosphatidylglycerol (15-methyl-hexadecanoyl, iso-C17) <=> cardiolipin (15-methyl-hexadecanoyl, iso-C17) + Glycerol | cytosol | - | g.3631.peg.1819 | -
Glycerol Kinase | ATP + Glycerol => ADP + Glycerol 3-phosphate + H+ | cytosol | 2.7.1.30 | g.3631.peg.688 | -
glycerol-3-phosphate acyltransferase (C12:0) | Dodecanoyl-ACP (n-C12:0ACP) + Glycerol 3-phosphate => 1-acyl-sn-glycerol 3-phosphate(2-) + acyl carrier protein | cytosol | 2.3.1.15 | g.3631.peg.676 and g.3631.peg.1107 | -
1-tetradecanoyl-sn-glycerol 3-phosphate O-acyltransferase (n-C12:0) | 1-acyl-sn-glycerol 3-phosphate(2-) + Dodecanoyl-ACP (n-C12:0ACP) => acyl carrier protein + 1,2-didodecanoyl-sn-glycerol 3-phosphate | cytosol | 2.3.1.51 | g.3631.peg.752 | -
CDP-diacylglycerol synthetase (n-C12:0) | CTP + H+ + 1,2-didodecanoyl-sn-glycerol 3-phosphate => CDP-1,2-didodecanoylglycerol + Diphosphate | cytosol | 2.7.7.41 | g.3631.peg.205 | -
Phosphatidylglycerol synthase (n-C12:0) | CDP-1,2-didodecanoylglycerol + Glycerol 3-phosphate => CMP + H+ + Phosphatidylglycerophosphate (didodecanoyl, n-C12:0) | cytosol | 2.7.8.5 | g.3631.peg.1621 | -
phosphatidylglycerol phosphate phosphatase (n-C14:0) | H2O + Phosphatidylglycerophosphate (didodecanoyl, n-C12:0) => Phosphatidylglycerol (didodecanoyl, n-C12:0) + phosphate | cytosol | 3.1.3.27 | g.3631.peg.711 | -
Phosphatidylserine syntase (n-C12:0) | CDP-1,2-didodecanoylglycerol + L-serine => CMP + H+ + phosphatidylserine (didodecanoyl, n-C12:0) | cytosol | 2.7.8.8 | g.3631.peg.1122 | -
Phosphatidylserine decarboxylase (n-C12:0) | H+ + phosphatidylserine (didodecanoyl, n-C12:0) => CO2 + phosphatidylethanolamine (didodecanoyl, n-C12:0) | cytosol | 4.1.1.65 | g.3631.peg.1229 | -
glycerol-3-phosphate acyltransferase (C14:0) | Glycerol 3-phosphate + Myristoyl-ACP (n-C14:0ACP) => 1-tetradecanoyl-sn-glycerol 3-phosphate + acyl carrier protein | cytosol | 2.3.1.15 | g.3631.peg.676 and g.3631.peg.1107 | -
1-tetradecanoyl-sn-glycerol 3-phosphate O-acyltransferase (n-C14:0) | 1-tetradecanoyl-sn-glycerol 3-phosphate + Myristoyl-ACP (n-C14:0ACP) => acyl carrier protein + 1,2-ditetradecanoyl-sn-glycerol 3-phosphate | cytosol | 2.3.1.51 | g.3631.peg.752 | -
glycerol-3-phosphate acyltransferase (C14:1) | Glycerol 3-phosphate + cis-tetradec-7-enoyl-[acyl-carrier protein] (n-C14:1) => 1-tetradec-7-enoyl-sn-glycerol 3-phosphate + acyl carrier protein | cytosol | 2.3.1.15 | g.3631.peg.676 and g.3631.peg.1107 | -
1-tetradec-7-enoyl-sn-glycerol 3-phosphate O-acyltransferase (n-C14:1) | 1-tetradec-7-enoyl-sn-glycerol 3-phosphate + cis-tetradec-7-enoyl-[acyl-carrier protein] (n-C14:1) => acyl carrier protein + 1,2-ditetradec-7-enoyl-sn-glycerol 3-phosphate | cytosol | 2.3.1.51 | g.3631.peg.752 | -
CDP-diacylglycerol synthetase (n-C14:1) | CTP + H+ + 1,2-ditetradec-7-enoyl-sn-glycerol 3-phosphate => CDP-1,2-ditetradec-7-enoylglycerol + Diphosphate | cytosol | 2.7.7.41 | g.3631.peg.205 | -
Phosphatidylglycerol synthase (n-C14:1) | CDP-1,2-ditetradec-7-enoylglycerol + Glycerol 3-phosphate => CMP + H+ + Phosphatidylglycerophosphate (ditetradec-7-enoyl, n-C14:1) | cytosol | - | g.3631.peg.1621 | -
phosphatidylglycerol phosphate phosphatase (n-C14:1) | H2O + Phosphatidylglycerophosphate (ditetradec-7-enoyl, n-C14:1) => Phosphatidylglycerol (ditetradec-7-enoyl, n-C14:1) + phosphate | cytosol | - | g.3631.peg.711 | -
Phosphatidylserine syntase (n-C14:1) | CDP-1,2-ditetradec-7-enoylglycerol + L-serine => CMP + H+ + phosphatidylserine (ditetradec-7-enoyl, n-C14:1) | cytosol | - | g.3631.peg.1122 | -
Phosphatidylserine decarboxylase (n-C14:1) | H+ + phosphatidylserine (ditetradec-7-enoyl, n-C14:1) => CO2 + phosphatidylethanolamine (ditetradec-7-enoyl, n-C14:1) | cytosol | - | g.3631.peg.1229 | -
glycerol-3-phosphate acyltransferase (C16:0) | Glycerol 3-phosphate + Palmitoyl-ACP (n-C16:0ACP) => 1-hexadecanoyl-sn-glycerol 3-phosphate + acyl carrier protein | cytosol | 2.3.1.15 | g.3631.peg.676 and g.3631.peg.1107 | -
palmitoyl-1-acylglycerol-3-phosphate O-acyltransferase | 1-hexadecanoyl-sn-glycerol 3-phosphate + Palmitoyl-CoA (n-C16:0CoA) => CoA + 1,2-dihexadecanoyl-sn-glycerol 3-phosphate | cytosol | - | g.3631.peg.752 | -
CDP-diacylglycerol synthetase (n-C16:0) | CTP + H+ + 1,2-dihexadecanoyl-sn-glycerol 3-phosphate => CDP-1,2-dihexadecanoylglycerol + Diphosphate | cytosol | 2.7.7.41 | g.3631.peg.205 | -
Phosphatidylglycerol synthase (n-C16:0) | CDP-1,2-dihexadecanoylglycerol + Glycerol 3-phosphate => CMP + H+ + Phosphatidylglycerophosphate (dihexadecanoyl, n-C16:0) | cytosol | 2.7.8.5 | g.3631.peg.1621 | -
phosphatidylglycerol phosphate phosphatase (n-C16:0) | H2O + Phosphatidylglycerophosphate (dihexadecanoyl, n-C16:0) => Phosphatidylglycerol (dihexadecanoyl, n-C16:0) + phosphate | cytosol | 3.1.3.27 | g.3631.peg.711 | -
Phosphatidylserine syntase (n-C16:0) | CDP-1,2-dihexadecanoylglycerol + L-serine => CMP + H+ + phosphatidylserine (dihexadecanoyl, n-C16:0) | cytosol | 2.7.8.8 | g.3631.peg.1122 | -
Phosphatidylserine decarboxylase (n-C16:0) | H+ + phosphatidylserine (dihexadecanoyl, n-C16:0) => CO2 + phosphatidylethanolamine (dihexadecanoyl, n-C16:0) | cytosol | 4.1.1.65 | g.3631.peg.1229 | -
1-hexadecanoyl-sn-glycerol 3-phosphate O-acyltransferase (n-C16:0) | 1-hexadecanoyl-sn-glycerol 3-phosphate + Palmitoyl-ACP (n-C16:0ACP) => acyl carrier protein + 1,2-dihexadecanoyl-sn-glycerol 3-phosphate | cytosol | 2.3.1.51 | g.3631.peg.752 | -
glycerol-3-phosphate acyltransferase (C16:1) | Glycerol 3-phosphate + cis-hexadec-9-enoyl-[acyl-carrier protein] (n-C16:1) => 1-hexadec-9-enoyl-sn-glycerol 3-phosphate + acyl carrier protein | cytosol | 2.3.1.15 | g.3631.peg.1107 and g.3631.peg.676 | -
1-hexadec-7-enoyl-sn-glycerol 3-phosphate O-acyltransferase (n-C16:1) | 1-hexadec-9-enoyl-sn-glycerol 3-phosphate + cis-hexadec-9-enoyl-[acyl-carrier protein] (n-C16:1) => acyl carrier protein + 1,2-dihexadec-9-enoyl-sn-glycerol 3-phosphate | cytosol | 2.3.1.51 | g.3631.peg.752 | -
CDP-diacylglycerol synthetase (n-C16:1) | CTP + H+ + 1,2-dihexadec-9-enoyl-sn-glycerol 3-phosphate => CDP-1,2-dihexadec-9-enoylglycerol + Diphosphate | cytosol | 2.7.7.41 | g.3631.peg.205 | -
Phosphatidylglycerol synthase (n-C16:1) | CDP-1,2-dihexadec-9-enoylglycerol + Glycerol 3-phosphate => CMP + H+ + Phosphatidylglycerophosphate (dihexadec-9-enoyl, n-C16:1) | cytosol | 2.7.8.5 | g.3631.peg.1621 | -
phosphatidylglycerol phosphate phosphatase (n-C16:1) | H2O + Phosphatidylglycerophosphate (dihexadec-9-enoyl, n-C16:1) => Phosphatidylglycerol (dihexadec-9-enoyl, n-C16:1) + phosphate | cytosol | 3.1.3.27 | g.3631.peg.711 | -
Phosphatidylserine syntase (n-C16:1) | CDP-1,2-dihexadec-9-enoylglycerol + L-serine => CMP + H+ + phosphatidylserine (dihexadec-9-enoyl, n-C16:1) | cytosol | 2.7.8.8 | g.3631.peg.1122 | -
Phosphatidylserine decarboxylase (n-C16:1) | H+ + phosphatidylserine (dihexadec-9-enoyl, n-C16:1) => CO2 + phosphatidylethanolamine (dihexadec-9enoyl, n-C16:1) | cytosol | 4.1.1.65 | g.3631.peg.1229 | -
glycerol-3-phosphate acyltransferase (C18:0) | Glycerol 3-phosphate + Octadecanoyl-ACP (n-C18:0ACP) => 1-octadecanoyl-sn-glycerol 3-phosphate + acyl carrier protein | cytosol | 2.3.1.15 | g.3631.peg.676 and g.3631.peg.1107 | -
stearoyl-1-acylglycerol-3-phosphate O-acyltransferase | 1-octadecanoyl-sn-glycerol 3-phosphate + Stearoyl-CoA (n-C18:0CoA) => CoA + 1,2-dioctadecanoyl-sn-glycerol 3-phosphate | cytosol | - | g.3631.peg.752 | -
CDP-diacylglycerol synthetase (n-C18:0) | CTP + H+ + 1,2-dioctadecanoyl-sn-glycerol 3-phosphate => CDP-1,2-dioctadecanoylglycerol + Diphosphate | cytosol | 2.7.7.41 | g.3631.peg.205 | -
Phosphatidylglycerol synthase (n-C18:0) | CDP-1,2-dioctadecanoylglycerol + Glycerol 3-phosphate => CMP + H+ + Phosphatidylglycerophosphate (dioctadecanoyl, n-C18:0) | cytosol | 2.7.8.5 | g.3631.peg.1621 | -
phosphatidylglycerol phosphate phosphatase (n-C18:0) | H2O + Phosphatidylglycerophosphate (dioctadecanoyl, n-C18:0) => Phosphatidylglycerol (dioctadecanoyl, n-C18:0) + phosphate | cytosol | 3.1.3.27 | g.3631.peg.711 | -
Phosphatidylserine syntase (n-C18:0) | CDP-1,2-dioctadecanoylglycerol + L-serine => CMP + H+ + phosphatidylserine (dioctadecanoyl, n-C18:0) | cytosol | 2.7.8.8 | g.3631.peg.1122 | -
Phosphatidylserine decarboxylase (n-C18:0) | H+ + phosphatidylserine (dioctadecanoyl, n-C18:0) => CO2 + phosphatidylethanolamine (dioctadecanoyl, n-C18:0) | cytosol | 4.1.1.65 | g.3631.peg.1229 | -
Phosphatidate phosphatase (n-C18:0) | H2O + 1,2-dioctadecanoyl-sn-glycerol 3-phosphate => 1,2-Diacyl-sn-glycerol (dioctadecanoyl, n-C18:0) + phosphate | cytosol | - | - | -
diacylglycerol kinase (n-C18:0) | 1,2-Diacyl-sn-glycerol (dioctadecanoyl, n-C18:0) + ATP => ADP + H+ + 1,2-dioctadecanoyl-sn-glycerol 3-phosphate | cytosol | - | g.3631.peg.853 | -
1-octadecanoyl-sn-glycerol 3-phosphate O-acyltransferase (n-C18:0) | 1-octadecanoyl-sn-glycerol 3-phosphate + Octadecanoyl-ACP (n-C18:0ACP) => acyl carrier protein + 1,2-dioctadecanoyl-sn-glycerol 3-phosphate | cytosol | 2.3.1.51 | g.3631.peg.752 | -
glycerol-3-phosphate acyltransferase (C18:1) | Glycerol 3-phosphate + cis-octadec-11-enoyl-[acyl-carrier protein] (n-C18:1) => 1-octadec-11-enoyl-sn-glycerol 3-phosphate + acyl carrier protein | cytosol | 2.3.1.15 | g.3631.peg.1107 and g.3631.peg.676 | -
1-octadec-7-enoyl-sn-glycerol 3-phosphate O-acyltransferase (n-C18:1) | 1-octadec-11-enoyl-sn-glycerol 3-phosphate + cis-octadec-11-enoyl-[acyl-carrier protein] (n-C18:1) => acyl carrier protein + 1,2-dioctadec-11-enoyl-sn-glycerol 3-phosphate | cytosol | 2.3.1.51 | g.3631.peg.752 | -
CDP-diacylglycerol synthetase (n-C18:1) | CTP + H+ + 1,2-dioctadec-11-enoyl-sn-glycerol 3-phosphate => CDP-1,2-dioctadec-11-enoylglycerol + Diphosphate | cytosol | 2.7.7.41 | g.3631.peg.205 | -
Phosphatidylglycerol synthase (n-C18:1) | CDP-1,2-dioctadec-11-enoylglycerol + Glycerol 3-phosphate => CMP + H+ + Phosphatidylglycerophosphate (dioctadec-11-enoyl, n-C18:1) | cytosol | 2.7.8.5 | g.3631.peg.1621 | -
phosphatidylglycerol phosphate phosphatase (n-C18:1) | H2O + Phosphatidylglycerophosphate (dioctadec-11-enoyl, n-C18:1) => Phosphatidylglycerol (dioctadec-11-enoyl, n-C18:1) + phosphate | cytosol | 3.1.3.27 | g.3631.peg.711 | -
Phosphatidylserine syntase (n-C18:1) | CDP-1,2-dioctadec-11-enoylglycerol + L-serine => CMP + H+ + phosphatidylserine (dioctadec-11-enoyl, n-C18:1) | cytosol | 2.7.8.8 | g.3631.peg.1122 | -
Phosphatidylserine decarboxylase (n-C18:1) | H+ + phosphatidylserine (dioctadec-11-enoyl, n-C18:1) => CO2 + phosphatidylethanolamine (dioctadec-11-enoyl, n-C18:1) | cytosol | 4.1.1.65 | g.3631.peg.1229 | -
anteisopentadecanoyl-glycerol-3-phosphate O-acyltransferase | fa4coa,Anteiso-C15:0 CoA Anteisopentadecanoyl-CoA + Glycerol 3-phosphate + H+ => 1-anteisopentadecanoyl-sn-glycerol 3-phosphate (12-methyl-tetradecanoyl, anteiso-C15) + CoA | cytosol | - | g.3631.peg.676 and g.3631.peg.1107 | -
anteisopentadecanoyl-1-acylglycerol-3-phosphate O-acyltransferase | 1-anteisopentadecanoyl-sn-glycerol 3-phosphate (12-methyl-tetradecanoyl, anteiso-C15) + fa4coa,Anteiso-C15:0 CoA Anteisopentadecanoyl-CoA => CoA + H+ + 1,2-dianteisopentadecanoyl-sn-glycerol 3-phosphate (12-methyl-tetradecanoyl, anteiso-C15) | cytosol | - | g.3631.peg.752 | -
anteisopentadecanoyl-phosphatidate cytidylyltransferase | CTP + H+ + 1,2-dianteisopentadecanoyl-sn-glycerol 3-phosphate (12-methyl-tetradecanoyl, anteiso-C15) => CDP-1,2-dianteisopentadecanoylglycerol (12-methyl-tetradecanoyl, anteiso-C15) + Diphosphate | cytosol | - | g.3631.peg.205 | -
anteisopentadecanoyl-CDPdiacylglycerolsn-glycerol-3-phosphate 3-phosphatidyltransferase | CDP-1,2-dianteisopentadecanoylglycerol (12-methyl-tetradecanoyl, anteiso-C15) + Glycerol 3-phosphate => CMP + H+ + Phosphatidylglycerophosphate (12-methyl-tetradecanoyl, anteiso-C15) | cytosol | - | g.3631.peg.1621 | -
anteisopentadecanoyl-Phosphatidylglycerophosphate phosphohydrolase | H2O + Phosphatidylglycerophosphate (12-methyl-tetradecanoyl, anteiso-C15) => Phosphatidylglycerol (12-methyl-tetradecanoyl, anteiso-C15) + phosphate | cytosol | - | g.3631.peg.711 | -
anteisopentadecanoyl-CDPdiacylglycerol-serine O-phosphatidyltransferase | CDP-1,2-dianteisopentadecanoylglycerol (12-methyl-tetradecanoyl, anteiso-C15) + L-serine => CMP + H+ + Phosphatidylserine (12-methyl-tetradecanoyl, anteiso-C15) | cytosol | - | g.3631.peg.1122 | -
anteisopentadecanoyl-phosphatidylserine decarboxylase | H+ + Phosphatidylserine (12-methyl-tetradecanoyl, anteiso-C15) => CO2 + Phosphatidylethanolamine (12-methyl-tetradecanoyl, anteiso-C15) | cytosol | - | g.3631.peg.1229 | -
anteisoheptadecanoyl-glycerol-3-phosphate O-acyltransferase | fa12coa,Anteiso-C17:0 CoA Anteisoheptadecanoyl-CoA + Glycerol 3-phosphate => 1-anteisoheptadecanoyl-sn-glycerol 3-phosphate (14-methyl-hexadecanoyl, anteiso-C17) + CoA | cytosol | - | g.3631.peg.676 and g.3631.peg.1107 | -
anteisoheptadecanoyl-1-acylglycerol-3-phosphate O-acyltransferase | 1-anteisoheptadecanoyl-sn-glycerol 3-phosphate (14-methyl-hexadecanoyl, anteiso-C17) + fa12coa,Anteiso-C17:0 CoA Anteisoheptadecanoyl-CoA => CoA + 1,2-dianteisoheptadecanoyl-sn-glycerol 3-phosphate (14-methyl-hexadecanoyl, anteiso-C17) | cytosol | - | g.3631.peg.752 | -
anteisoheptadecanoyl-phosphatidate cytidylyltransferase | CTP + H+ + 1,2-dianteisoheptadecanoyl-sn-glycerol 3-phosphate (14-methyl-hexadecanoyl, anteiso-C17) => CDP-1,2-dianteisoheptadecanoylglycerol (14-methyl-hexadecanoyl, anteiso-C17) + Diphosphate | cytosol | - | g.3631.peg.205 | -
anteisoheptadecanoyl-CDPdiacylglycerolsn-glycerol-3-phosphate 3-phosphatidyltransferase | CDP-1,2-dianteisoheptadecanoylglycerol (14-methyl-hexadecanoyl, anteiso-C17) + Glycerol 3-phosphate => CMP + H+ + Phosphatidylglycerophosphate (14-methyl-hexadecanoyl, anteiso-C17) | cytosol | - | g.3631.peg.1621 | -
anteisoheptadecanoyl-Phosphatidylglycerophosphate phosphohydrolase | H2O + Phosphatidylglycerophosphate (14-methyl-hexadecanoyl, anteiso-C17) => Phosphatidylglycerol (14-methyl-hexadecanoyl, anteiso-C17) + phosphate | cytosol | - | g.3631.peg.711 | -
anteisoheptadecanoyl-CDPdiacylglycerol-serine O-phosphatidyltransferase | CDP-1,2-dianteisoheptadecanoylglycerol (14-methyl-hexadecanoyl, anteiso-C17) + L-serine => CMP + H+ + Phosphatidylserine (14-methyl-hexadecanoyl, anteiso-C17) | cytosol | - | g.3631.peg.1122 | -
anteisoheptadecanoyl-phosphatidylserine decarboxylase | H+ + Phosphatidylserine (14-methyl-hexadecanoyl, anteiso-C17) => CO2 + Phosphatidylethanolamine (14-methyl-hexadecanoyl, anteiso-C17) | cytosol | - | g.3631.peg.1229 | -
anteisoheptadecanoyl-phosphatidic acid phosphatase | H2O + 1,2-dianteisoheptadecanoyl-sn-glycerol 3-phosphate (14-methyl-hexadecanoyl, anteiso-C17) => 1,2-Dianteisoheptadecanoyl-sn-glycerol + phosphate | cytosol | - | - | -
anteisoheptadecanoyl-UDP-glucosyltransferase (monoglucosyl) | 1,2-Dianteisoheptadecanoyl-sn-glycerol + UDPglucose <=> H+ + Monoglucosyl-1,2 dianteisoheptadecanoylglycerol + UDP | cytosol | - | unknown gene | -
anteisoheptadecanoyl-UDP-glucosyltransferase (diglucosyl) | Monoglucosyl-1,2 dianteisoheptadecanoylglycerol + UDPglucose <=> Diglucosyl-1,2 dianteisoheptadecanoylglycerol + H+ + UDP | cytosol | - | unknown gene | -
anteisoheptadecanoyl-Diacylglycerol kinase | 1,2-Dianteisoheptadecanoyl-sn-glycerol + ATP => ADP + H+ + 1,2-dianteisoheptadecanoyl-sn-glycerol 3-phosphate (14-methyl-hexadecanoyl, anteiso-C17) | cytosol | - | g.3631.peg.853 | -
isotetradecanoyl-glycerol-3-phosphate O-acyltransferase | Glycerol 3-phosphate + H+ + fa1coa,Iso-C14:0 CoA Isotetradecanoyl-CoA => 1-isotetradecanoyl-sn-glycerol 3-phosphate (12-methyl-tridecanoyl, iso-C14) + CoA | cytosol | - | g.3631.peg.676 and g.3631.peg.1107 | -
isotetradecanoyl-1-acylglycerol-3-phosphate O-acyltransferase | 1-isotetradecanoyl-sn-glycerol 3-phosphate (12-methyl-tridecanoyl, iso-C14) + fa1coa,Iso-C14:0 CoA Isotetradecanoyl-CoA => CoA + H+ + 1,2-diisotetradecanoyl-sn-glycerol 3-phosphate (12-methyl-tridecanoyl, iso-C14) | cytosol | - | g.3631.peg.752 | -
isotetradecanoyl-phosphatidate cytidylyltransferase | CTP + H+ + 1,2-diisotetradecanoyl-sn-glycerol 3-phosphate (12-methyl-tridecanoyl, iso-C14) => CDP-1,2-diisotetradecanoylglycerol (12-methyl-tridecanoyl, iso-C14) + Diphosphate | cytosol | - | g.3631.peg.205 | -
isotetradecanoyl-CDPdiacylglycerolsn-glycerol-3-phosphate 3-phosphatidyltransferase | CDP-1,2-diisotetradecanoylglycerol (12-methyl-tridecanoyl, iso-C14) + Glycerol 3-phosphate => CMP + H+ + Phosphatidylglycerophosphate (12-methyltridecanoyl, iso-C14) | cytosol | - | g.3631.peg.1621 | -
isotetradecanoyl-Phosphatidylglycerophosphate phosphohydrolase | H2O + Phosphatidylglycerophosphate (12-methyltridecanoyl, iso-C14) => Phosphatidylglycerol (12-methyltridecanoyl, iso-C14) + phosphate | cytosol | - | g.3631.peg.711 | -
isotetradecanoyl-CDPdiacylglycerol-serine O-phosphatidyltransferase | CDP-1,2-diisotetradecanoylglycerol (12-methyl-tridecanoyl, iso-C14) + L-serine => CMP + H+ + Phosphatidylserine (12-methyl-tridecanoyl, iso-C14) | cytosol | - | g.3631.peg.1122 | -
isotetradecanoyl-phosphatidylserine decarboxylase | H+ + Phosphatidylserine (12-methyl-tridecanoyl, iso-C14) => CO2 + Phosphatidylethanolamine (12-methyl-tridecanoyl, iso-C14) | cytosol | - | g.3631.peg.1229 | -
isopentadecanoyl-glycerol-3-phosphate O-acyltransferase | Glycerol 3-phosphate + H+ + fa3coa,Iso-C15:0 CoA Isopentadecanoyl-CoA => 1-isopentadecanoyl-sn-glycerol 3-phosphate (13-methyl-tetradecanoyl, iso-C15) + CoA | cytosol | - | g.3631.peg.676 and g.3631.peg.1107 | -
isopentadecanoyl-1-acylglycerol-3-phosphate O-acyltransferase | 1-isopentadecanoyl-sn-glycerol 3-phosphate (13-methyl-tetradecanoyl, iso-C15) + fa3coa,Iso-C15:0 CoA Isopentadecanoyl-CoA => CoA + H+ + 1,2-diisopentadecanoyl-sn-glycerol 3-phosphate (13-methyl-tetradecanoyl, iso-C15) | cytosol | - | g.3631.peg.752 | -
isopentadecanoyl-phosphatidate cytidylyltransferase | CTP + H+ + 1,2-diisopentadecanoyl-sn-glycerol 3-phosphate (13-methyl-tetradecanoyl, iso-C15) => CDP-1,2-diisopentadecanoylglycerol (13-methyl-tetradecanoyl, iso-C15) + Diphosphate | cytosol | - | g.3631.peg.205 | -
isopentadecanoyl-CDPdiacylglycerolsn-glycerol-3-phosphate 3-phosphatidyltransferase | CDP-1,2-diisopentadecanoylglycerol (13-methyl-tetradecanoyl, iso-C15) + Glycerol 3-phosphate => CMP + H+ + Phosphatidylglycerophosphate (13-methyltetradecanoyl, iso-C15) | cytosol | - | g.3631.peg.1621 | -
isopentadecanoyl-Phosphatidylglycerophosphate phosphohydrolase | H2O + Phosphatidylglycerophosphate (13-methyltetradecanoyl, iso-C15) => Phosphatidylglycerol (13-methyltetradecanoyl, iso-C15) + phosphate | cytosol | - | g.3631.peg.711 | -
isopentadecanoyl-CDPdiacylglycerol-serine O-phosphatidyltransferase | CDP-1,2-diisopentadecanoylglycerol (13-methyl-tetradecanoyl, iso-C15) + L-serine => CMP + H+ + Phosphatidylserine (13-methyl-tetradecanoyl, iso-C15) | cytosol | - | g.3631.peg.1122 | -
isopentadecanoyl-phosphatidylserine decarboxylase | H+ + Phosphatidylserine (13-methyl-tetradecanoyl, iso-C15) => CO2 + Phosphatidylethanolamine (13-methyl-tetradecanoyl, iso-C15) | cytosol | - | g.3631.peg.1229 | -
isohexadecanoyl-glycerol-3-phosphate O-acyltransferase | Glycerol 3-phosphate + H+ + fa6coa,Iso-C16:0 CoA Isohexadecanoyl-CoA => 1-isohexadecanoyl-sn-glycerol 3-phosphate (14-methyl-pentadecanoyl, iso-C16) + CoA | cytosol | - | g.3631.peg.1107 and g.3631.peg.676 | -
isohexadecanoyl-1-acylglycerol-3-phosphate O-acyltransferase | 1-isohexadecanoyl-sn-glycerol 3-phosphate (14-methyl-pentadecanoyl, iso-C16) + fa6coa,Iso-C16:0 CoA Isohexadecanoyl-CoA => CoA + H+ + 1,2-diisohexadecanoyl-sn-glycerol 3-phosphate (14-methyl-pentadecanoyl, iso-C16) | cytosol | - | g.3631.peg.752 | -
isohexadecanoyl-phosphatidate cytidylyltransferase | CTP + H+ + 1,2-diisohexadecanoyl-sn-glycerol 3-phosphate (14-methyl-pentadecanoyl, iso-C16) => CDP-1,2-diisohexadecanoylglycerol (14-methyl-pentadecanoyl, iso-C16) + Diphosphate | cytosol | - | g.3631.peg.205 | -
isohexadecanoyl-CDPdiacylglycerolsn-glycerol-3-phosphate 3-phosphatidyltransferase | CDP-1,2-diisohexadecanoylglycerol (14-methyl-pentadecanoyl, iso-C16) + Glycerol 3-phosphate => CMP + H+ + Phosphatidylglycerophosphate (14-methylpentadecanoyl, iso-C16) | cytosol | - | g.3631.peg.1621 | -
isohexadecanoyl-Phosphatidylglycerophosphate phosphohydrolase | H2O + Phosphatidylglycerophosphate (14-methylpentadecanoyl, iso-C16) => Phosphatidylglycerol (14-methylpentadecanoyl, iso-C16) + phosphate | cytosol | - | g.3631.peg.711 | -
isohexadecanoyl-CDPdiacylglycerol-serine O-phosphatidyltransferase | CDP-1,2-diisohexadecanoylglycerol (14-methyl-pentadecanoyl, iso-C16) + L-serine => CMP + H+ + Phosphatidylserine (14-methyl-pentadecanoyl, iso-C16) | cytosol | - | g.3631.peg.1122 | -
isohexadecanoyl-phosphatidylserine decarboxylase | H+ + Phosphatidylserine (14-methyl-pentadecanoyl, iso-C16) => CO2 + Phosphatidylethanolamine (14-methyl-pentadecanoyl, iso-C16) | cytosol | - | g.3631.peg.1229 | -
isoheptadecanoyl-glycerol-3-phosphate O-acyltransferase | Glycerol 3-phosphate + fa11coa, Iso-C17:0 CoA Isoheptadecanoyl-CoA => 1-isoheptadecanoyl-sn-glycerol 3-phosphate (15-methyl-hexadecanoyl, iso-C17) + CoA | cytosol | - | g.3631.peg.1107 and g.3631.peg.676 | -
isoheptadecanoyl-1-acylglycerol-3-phosphate O-acyltransferase | 1-isoheptadecanoyl-sn-glycerol 3-phosphate (15-methyl-hexadecanoyl, iso-C17) + fa11coa, Iso-C17:0 CoA Isoheptadecanoyl-CoA => CoA + 1,2-diisoheptadecanoyl-sn-glycerol 3-phosphate (15-methyl-hexadecanoyl, iso-C17) | cytosol | - | g.3631.peg.752 | -
isoheptadecanoyl-phosphatidate cytidylyltransferase | CTP + H+ + 1,2-diisoheptadecanoyl-sn-glycerol 3-phosphate (15-methyl-hexadecanoyl, iso-C17) => CDP-1,2-diisoheptadecanoylglycerol (15-methyl-hexadecanoyl, iso-C17) + Diphosphate | cytosol | - | g.3631.peg.205 | -
isoheptadecanoyl-CDPdiacylglycerolsn-glycerol-3-phosphate 3-phosphatidyltransferase | CDP-1,2-diisoheptadecanoylglycerol (15-methyl-hexadecanoyl, iso-C17) + Glycerol 3-phosphate => CMP + H+ + Phosphatidylglycerophosphate (15-methyl-hexadecanoyl, iso-C17) | cytosol | - | g.3631.peg.1621 | -
isoheptadecanoyl-Phosphatidylglycerophosphate phosphohydrolase | H2O + Phosphatidylglycerophosphate (15-methyl-hexadecanoyl, iso-C17) => Phosphatidylglycerol (15-methyl-hexadecanoyl, iso-C17) + phosphate | cytosol | - | g.3631.peg.711 | -
isoheptadecanoyl-CDPdiacylglycerol-serine O-phosphatidyltransferase | CDP-1,2-diisoheptadecanoylglycerol (15-methyl-hexadecanoyl, iso-C17) + L-serine => CMP + H+ + Phosphatidylserine (15-methyl-hexadecanoyl, iso-C17) | cytosol | - | g.3631.peg.1122 | -
isoheptadecanoyl-phosphatidylserine decarboxylase | H+ + Phosphatidylserine (15-methyl-hexadecanoyl, iso-C17) => CO2 + Phosphatidylethanolamine (15-methyl-hexadecanoyl, iso-C17) | cytosol | - | g.3631.peg.1229 | -
isoheptadecanoyl-phosphatidic acid phosphatase | H2O + 1,2-diisoheptadecanoyl-sn-glycerol 3-phosphate (15-methyl-hexadecanoyl, iso-C17) => 1,2-Diisoheptadecanoyl-sn-glycerol + phosphate | cytosol | - | - | -
isoheptadecanoyl-Diacylglycerol kinase | 1,2-Diisoheptadecanoyl-sn-glycerol + ATP => ADP + H+ + 1,2-diisoheptadecanoyl-sn-glycerol 3-phosphate (15-methyl-hexadecanoyl, iso-C17) | cytosol | - | g.3631.peg.853 | -
glycerol-3-phosphate cytidylyltransferase | CTP + Glycerol 3-phosphate + H+ => CDPglycerol + Diphosphate | cytosol | 2.7.7.39 | - | -
Glycerol-3-Phosphate Dehydrogenase (NAD) | Glycerol 3-phosphate + NAD+ <=> Dihydroxyacetone phosphate + H+ + NADH | cytosol | 1.1.1.8, 1.1.1.94 | g.3631.peg.1470 or g.3631.peg.1470 | -
glycerol-3-phosphate dehydrogenase (NADP) | Glycerol 3-phosphate + NADP+ <=> Dihydroxyacetone phosphate + H+ + NADPH | cytosol | 1.1.1.94 | g.3631.peg.1470 or g.3631.peg.1470 | -
glycerol 3 phosphate oxidase | Glycerol 3-phosphate + O2 => Dihydroxyacetone phosphate + Hydrogen peroxide | cytosol | 1.1.3.21 | g.3631.peg.543 | -
Phosphatidylserine syntase (n-C14:0) | CDP-1,2-ditetradecanoylglycerol + L-serine => CMP + H+ + phosphatidylserine (ditetradecanoyl, n-C14:0) | cytosol | - | g.3631.peg.1122 | -
Phosphatidylserine decarboxylase (n-C14:0) | H+ + phosphatidylserine (ditetradecanoyl, n-C14:0) => CO2 + phosphatidylethanolamine (ditetradecanoyl, n-C14:0) | cytosol | - | g.3631.peg.1229 | -
apolipoprotein N acyl transferase | Acetyl-CoA + H2O + 2,3,4,5-Tetrahydrodipicolinate <=> N Acetyl L 2 amino 6 oxopimelate + CoA | cytosol | - | g.3631.peg.1490 | -
diacylglycerol kinase (n-C12:0) | 1,2-Diacyl-sn-glycerol (didodecanoyl, n-C12:0) + ATP => ADP + H+ + 1,2-didodecanoyl-sn-glycerol 3-phosphate | cytosol | - | g.3631.peg.853 | -
diacylglycerol kinase (n-C14:0) | 1,2-Diacyl-sn-glycerol (ditetradecanoyl, n-C14:0) + ATP => ADP + H+ + 1,2-ditetradecanoyl-sn-glycerol 3-phosphate | cytosol | - | g.3631.peg.853 | -
diacylglycerol kinase (n-C14:1) | 1,2-Diacyl-sn-glycerol (ditetradec-7-enoyl, n-C14:1) + ATP => ADP + H+ + 1,2-ditetradec-7-enoyl-sn-glycerol 3-phosphate | cytosol | - | g.3631.peg.853 | -
diacylglycerol kinase (n-C16:0) | 1,2-Diacyl-sn-glycerol (dihexadecanoyl, n-C16:0) + ATP => ADP + H+ + 1,2-dihexadecanoyl-sn-glycerol 3-phosphate | cytosol | 2.7.1.107 | g.3631.peg.853 | -
diacylglycerol kinase (n-C16:1) | 1,2-Diacyl-sn-glycerol (dihexadec-9-enoyl, n-C16:1) + ATP => ADP + H+ + 1,2-dihexadec-9-enoyl-sn-glycerol 3-phosphate | cytosol | - | g.3631.peg.853 | -
diacylglycerol kinase (n-C18:1) | 1,2-Diacyl-sn-glycerol (dioctadec-11-enoyl, n-C18:1) + ATP => ADP + H+ + 1,2-dioctadec-11-enoyl-sn-glycerol 3-phosphate | cytosol | - | g.3631.peg.853 | -
Glycerophosphodiester Phosphodiesterase (Glycerophosphocholine) | sn-Glycero-3-phosphocholine + H2O => Choline + Glycerol 3-phosphate + H+ | cytosol | 3.1.4.2, 3.1.4.46 | g.3631.peg.168 | -
Choline Kinase | ATP + Choline => ADP + choline phosphate(1-) + H+ | cytosol | 2.7.1.32 | g.3631.peg.1376 | -
Glycerophosphodiester phosphodiesterase (Glycerophosphoethanolamine) | sn-Glycero-3-phosphoethanolamine + H2O => Ethanolamine + Glycerol 3-phosphate + H+ | cytosol | 3.1.4.2, 3.1.4.46 | g.3631.peg.168 | -
Glycerophosphodiester phosphodiesterase (Glycerophosphoglycerol) | Glycerophosphoglycerol + H2O => Glycerol 3-phosphate + Glycerol + H+ | cytosol | 3.1.4.46 | g.3631.peg.168 | -
anteisopentadecanoyl-Diacylglycerol kinase | 1,2-Dianteisopentadecanoyl-sn-glycerol + ATP => ADP + H+ + 1,2-dianteisopentadecanoyl-sn-glycerol 3-phosphate (12-methyl-tetradecanoyl, anteiso-C15) | cytosol | - | g.3631.peg.853 | -
isohexadecanoyl-Diacylglycerol kinase | 1,2-Diisohexadecanoyl-sn-glycerol + ATP => ADP + H+ + 1,2-diisohexadecanoyl-sn-glycerol 3-phosphate (14-methyl-pentadecanoyl, iso-C16) | cytosol | - | g.3631.peg.853 | -
isopentadecanoyl-Diacylglycerol kinase | 1,2-Diisopentadecanoyl-sn-glycerol + ATP => ADP + H+ + 1,2-diisopentadecanoyl-sn-glycerol 3-phosphate (13-methyl-tetradecanoyl, iso-C15) | cytosol | - | g.3631.peg.853 | -
isotetradecanoyl-Diacylglycerol kinase | 1,2-Diisotetradecanoyl-sn-glycerol + ATP => ADP + H+ + 1,2-diisotetradecanoyl-sn-glycerol 3-phosphate (12-methyl-tridecanoyl, iso-C14) | cytosol | - | g.3631.peg.853 | -
Phosphoethanolamine Cytidyltransferase | CTP + O-phosphonatoethanaminium(1-) + H+ => CDP-ethanolamine(1-) + Diphosphate | cytosol | 2.7.7.14 | g.3631.peg.1416 | -

Subsystem: Glycerophospholipid metabolism